A KEGG organism pathway
Organism: Corynebacterium diphtheriae PW8 (Prokaryotes > Bacteria > Actinomycetota > Corynebacterium)
Projected from a reference pathway through KEGG orthologs, so not all of it need apply to this organism.

## Genes
* secD (CDPW8_1346): preprotein translocase subunit SecD [K03072]
* secF (CDPW8_1345): preprotein translocase subunit SecF [K03074]
* secE (CDPW8_0428): preprotein translocase subunit SecE [K03073]
* secG (CDPW8_1285): preprotein translocase subunit SecG [K03075]
* secY (CDPW8_0539): preprotein translocase subunit SecY [K03076]
* CDPW8_1347: hypothetical protein [K03210]
* CDPW8_2237: putative membrane protein [K03217]
* CDPW8_2358: putative inner membrane protein translocase component YidC [K03217]
* secA1 (CDPW8_0701): preprotein translocase subunit SecA [K03070; EC 7.4.2.8]
* secA2 (CDPW8_1181): preprotein translocase subunit SecA [K03070; EC 7.4.2.8]
* ftsY (CDPW8_1517): cell division protein FtsY [K03110]
* srp (CDPW8_1513): signal recognition particle protein [K03106; EC 3.6.5.4]
* tatA (CDPW8_1221): twin arginine translocase protein A [K03116]
* tatB (CDPW8_0960): twin arginine translocase protein B [K03117]
* tatC (CDPW8_1220): twin arginine translocase protein C [K03118]

## Compounds on the reference map, across all species
ATP

The pathway described above: Bacterial secretion system - Corynebacterium diphtheriae PW8
KEGG pathway cdw03070
Class: Environmental Information Processing > Membrane transport

Gram-negative bacteria secrete a wide range of proteins whose functions include biogenesis of organelles, such as pilli and flagella, nutrient acquisition, virulence, and efflux of drugs and other toxins. Six distinct secretion systems have been shown to mediate protein export through the inner and outer membranes of Gram-negative bacteria. These pathways are highly conserved throughout the Gram-negative bacterial species. In Gram-positive bacteria, secreted proteins are commonly translocated across the single membrane by the Sec pathway or the two-arginine (Tat) pathway.
